One subsystem of Path2Models BMID000000140756, a genome-scale metabolic model of Bacteriovorax marinus (strain ATCC BAA-682 / DSM 15412 / SJ): 18 reactions and 27 genes.
The model assigns no subsystems; reactions are grouped by the KEGG pathway of their KEGG reaction, so a group may be only a fragment of its pathway. Arrows are two-way because the pipeline did not curate directions.

1. (S)-3-Hydroxybutanoyl-CoA hydro-lyase, EC 4.2.1.-, 4.2.1.116, 4.2.1.17, 4.2.1.55
   H2O + crotonoyl-CoA(4-) ⇌ (S)-3-hydroxybutanoyl-CoA(4-)  (intracellular)
   Genes: BMS_1821 or BMS_2000 or BMS_2771 or MetaCyc_GJBX_1885_MONOMER or MetaCyc_GJBX_1894_MONOMER or MetaCyc_GJBX_1895_MONOMER or MetaCyc_GJBX_2634_MONOMER

2. (S)-3-Hydroxybutanoyl-CoA:NAD+ oxidoreductase, EC 1.1.1.157, 1.1.1.211, 1.1.1.35
   H(+) + NADH(2-) + acetoacetyl-CoA(4-) ⇌ (S)-3-hydroxybutanoyl-CoA(4-) + NAD(+)  (intracellular)
   Genes: BMS_1821 or BMS_2772

3. N6-(L-1,3-Dicarboxypropyl)-L-lysine:NAD+ oxidoreductase (L-lysine-forming), EC 1.5.1.7
   H2O + L-saccharopine + NAD(+) ⇌ H(+) + NADH(2-) + 2-oxoglutarate + L-lysinium(1+)  (intracellular)
   Genes: BMS_1042 or BMS_3023

4. N6-(L-1,3-Dicarboxypropyl)-L-lysine:NADP+ oxidoreductase (L-lysine-forming), EC 1.5.1.7, 1.5.1.8
   H2O + L-saccharopine + NADP(+) ⇌ H(+) + 2-oxoglutarate + NADPH + L-lysinium(1+)  (intracellular)
   Genes: BMS_1042 or BMS_3023

5. L-Lysine 2,3-aminomutase, EC 5.4.3.2
   L-lysinium(1+) ⇌ (3S)-3,6-diammoniohexanoate  (intracellular)
   Genes: BMS_0668 or BMS_1706 or MetaCyc_GJBX_1616_MONOMER

6. (3S)-3,6-Diaminohexanoate 5,6-aminomutase, EC 5.4.3.3
   (3S)-3,6-diammoniohexanoate ⇌ (3S,5S)-3,5-diammoniohexanoate  (intracellular)

7. L-erythro-3,5-diaminohexanoate:NAD+ oxidoreductase (deaminating), EC 1.4.1.11, 1.4.1.-
   H(+) + NADH(2-) + NH4(+) + (5S)-5-amino-3-oxohexanoic acid zwitterion ⇌ (3S,5S)-3,5-diammoniohexanoate + H2O + NAD(+)  (intracellular)

8. 4-Trimethylammoniobutanal:NAD+ 1-oxidoreductase, EC 1.2.1.3, 1.2.1.47
   H2O + NAD(+) + 4-trimethylammoniobutanal ⇌ 2 H(+) + NADH(2-) + 4-(trimethylammonio)butanoate  (intracellular)
   Genes: BMS_0185

9. Butanoyl-CoA:(acceptor) 2,3-oxidoreductase, EC 1.3.1.44, 1.3.8.1, 1.3.99.2
   H(+) + NADH(2-) + crotonoyl-CoA(4-) ⇌ butanoyl-CoA + NAD(+)  (intracellular)
   Genes: BMS_2770 or BMS_3396

10. L-lysine,NADPH:oxygen oxidoreductase (6-hydroxylating), EC 1.14.13.59
   H2O + N(6)-hydroxy-L-lysine zwitterion + NADP(+) ⇌ dioxygen + NADPH + L-lysinium(1+)  (intracellular)
   Genes: BMS_0525

11. L-lysine carboxy-lyase (cadaverine-forming), EC 4.1.1.18
   H(+) + L-lysinium(1+) ⇌ CO(2) + cadaverine  (intracellular)
   Genes: MetaCyc_GJBX_2935_MONOMER

12. 2-Oxoadipate:lipoamde 2-oxidoreductase(decarboxylating and acceptor-succinylating), EC 1.2.4.2
   2 H(+) + 2-oxoadipate(2-) + Enzyme N6-(lipoyl)lysine ⇌ CO(2) + [Dihydrolipoyllysine-residue succinyltransferase] S-glutaryldihydrolipoyllysine  (intracellular)
   Genes: BMS_2258

13. Glutaryl-CoA:dihydrolipoamide S-succinyltransferase, EC 2.3.1.61
   dihydrolipoylprotein + glutaryl-CoA(5-) ⇌ CoA + [Dihydrolipoyllysine-residue succinyltransferase] S-glutaryldihydrolipoyllysine  (intracellular)
   Genes: BMS_0672 or BMS_2257

14. Acetyl-CoA:acetyl-CoA C-acetyltransferase, EC 2.3.1.16, 2.3.1.9
   CoA + acetoacetyl-CoA(4-) ⇌ 2 acetyl-CoA(4-)  (intracellular)
   Genes: BMS_1367 or BMS_1822 or BMS_2765

15. Acetyl-CoA:N6-hydroxy-L-lysine 6-acetyltransferase, EC 2.3.1.102
   CoA + N(6)-acetyl-N(6)-hydroxy-L-lysine zwitterion ⇌ acetyl-CoA(4-) + N(6)-hydroxy-L-lysine zwitterion  (intracellular)
   Genes: BMS_0527

16. N2-citryl-N6-acetyl-N6-hydroxy-L-lysine:N6-acetyl-N6-hydroxy-L-lysine ligase (AMP-forming), EC 6.3.2.39
   H(+) + diphosphate(3-) + AMP + aerobactin ⇌ N(6)-acetyl-N(6)-hydroxy-L-lysine zwitterion + ATP + N(2)-citryl-N(6)-acetyl-N(6)-hydroxylysine  (intracellular)
   Genes: BMS_0526

17. citrate:N6-acetyl-N6-hydroxy-L-lysine ligase (AMP-forming), EC 6.3.2.38
   H(+) + diphosphate(3-) + AMP + N(2)-citryl-N(6)-acetyl-N(6)-hydroxylysine ⇌ citrate + N(6)-acetyl-N(6)-hydroxy-L-lysine zwitterion + ATP  (intracellular)
   Genes: BMS_0528

18. L-3-Aminobutyryl-CoA ammonia-lyase, EC 4.3.1.14
   NH4(+) + crotonoyl-CoA(4-) ⇌ L-3-aminobutanoyl-CoA(3-)  (intracellular)

Subsystem: Lysine degradation